Arginine and proline metabolism - Bifidobacterium animalis subsp. lactis BLC1
KEGG pathway bbc00330
Organism: Bifidobacterium animalis subsp. lactis BLC1 (Prokaryotes > Bacteria > Actinomycetota > Bifidobacterium)
Derived from the reference map by orthology, which does not show that the pathway is active here.
Class: Metabolism > Amino acid metabolism

[Proline biosynthesis, glutamate => proline (module M00015, complete in this genome)]
1. L-Glutamate => L-Glutamyl 5-phosphate. ATP + L-Glutamate <=> ADP + L-Glutamyl 5-phosphate (R00239, EC 2.7.2.11). Catalysed by glutamate 5-kinase: BLC1_0293.
2. L-Glutamyl 5-phosphate => L-Glutamate 5-semialdehyde. L-Glutamate 5-semialdehyde + Orthophosphate + NADP+ <=> L-Glutamyl 5-phosphate + NADPH + H+ (R03313, EC 1.2.1.41). Catalysed by glutamate-5-semialdehyde dehydrogenase: BLC1_0709.
3. L-Glutamate 5-semialdehyde <=> (S)-1-Pyrroline-5-carboxylate. L-Glutamate 5-semialdehyde <=> (S)-1-Pyrroline-5-carboxylate + H2O (R03314). Non-enzymatic.
4. (S)-1-Pyrroline-5-carboxylate <=> L-Proline. L-Proline + NADP+ <=> (S)-1-Pyrroline-5-carboxylate + NADPH + H+ (R01251, EC 1.5.1.2). Catalysed by pyrroline-5-carboxylate reductase: BLC1_1010.

[Further reactions]
- (S)-1-Pyrroline-5-carboxylate <=> L-Proline. L-Proline + NAD+ <=> (S)-1-Pyrroline-5-carboxylate + NADH + H+ (R01248, EC 1.5.1.2). Catalysed by pyrroline-5-carboxylate reductase: BLC1_1010.
- L-1-Pyrroline-3-hydroxy-5-carboxylate => Hydroxyproline. Hydroxyproline + NAD+ <=> L-1-Pyrroline-3-hydroxy-5-carboxylate + NADH + H+ (R03291, EC 1.5.1.2). Catalysed by pyrroline-5-carboxylate reductase: BLC1_1010.
- L-1-Pyrroline-3-hydroxy-5-carboxylate => Hydroxyproline. Hydroxyproline + NADP+ <=> L-1-Pyrroline-3-hydroxy-5-carboxylate + NADPH + H+ (R03293, EC 1.5.1.2). Catalysed by pyrroline-5-carboxylate reductase: BLC1_1010.
- L-erythro-4-Hydroxyglutamate => (4R)-4-Hydroxy-2-oxoglutarate. L-erythro-4-Hydroxyglutamate + 2-Oxoglutarate <=> (4R)-4-Hydroxy-2-oxoglutarate + L-Glutamate (R05052, EC 2.6.1.1). Catalysed by aspartate aminotransferase: BLC1_0294; aspartate aminotransferase: BLC1_0246.

[Modules complete in this genome]
- Proline biosynthesis, glutamate => proline (M00015)
